One subsystem of AGORA2 Mycobacterium avium subsp avium ATCC 25291, a genome-scale metabolic model of Mycobacterium avium subsp avium ATCC 25291, version 2.01: 9 reactions and 28 genes.
Reactions are grouped by the subsystem they have in other AGORA2 strains.

1. acetyl-CoA C-acyltransferase (butanoyl-CoA) (r), EC 2.3.1.16
   Acetyl-CoA + Butanoyl-CoA <-> 3-Oxohexanoyl-CoA + CoA  (cytoplasm)
   Genes: g.2261.peg.1398 or g.2261.peg.119 or g.2261.peg.2754 or g.2261.peg.4452 or g.2261.peg.2953 or g.2261.peg.4165 or g.2261.peg.4151 or g.2261.peg.963 or g.2261.peg.3783 or g.2261.peg.593 or g.2261.peg.529 or g.2261.peg.514 or g.2261.peg.426 or g.2261.peg.4151 or g.2261.peg.2670 or g.2261.peg.963 or g.2261.peg.4191 or g.2261.peg.4427 or g.2261.peg.1552 or g.2261.peg.593 or g.2261.peg.514 or g.2261.peg.529 or g.2261.peg.119 or g.2261.peg.4452 or g.2261.peg.662 or g.2261.peg.2953

2. acetyl-CoA C-acyltransferase (hexanoyl-CoA) (r), EC 2.3.1.16
   Acetyl-CoA + Hexanoyl-CoA (n-C6:0CoA) <-> 3-Oxooctanoyl-CoA + CoA  (cytoplasm)
   Genes: g.2261.peg.1398 or g.2261.peg.4151 or g.2261.peg.963 or g.2261.peg.593 or g.2261.peg.3783 or g.2261.peg.529 or g.2261.peg.514 or g.2261.peg.119 or g.2261.peg.2754 or g.2261.peg.4452 or g.2261.peg.2953 or g.2261.peg.4165

3. acetyl-CoA C-acyltransferase (octanoyl-CoA) (r), EC 2.3.1.16
   Acetyl-CoA + Octanoyl-CoA (n-C8:0CoA) <-> 3-Oxodecanoyl-CoA + CoA  (cytoplasm)
   Genes: g.2261.peg.1398 or g.2261.peg.119 or g.2261.peg.2754 or g.2261.peg.4452 or g.2261.peg.4165 or g.2261.peg.2953 or g.2261.peg.4151 or g.2261.peg.963 or g.2261.peg.593 or g.2261.peg.3783 or g.2261.peg.514 or g.2261.peg.529

4. acetyl-CoA C-acyltransferase (decanoyl-CoA) (r), EC 2.3.1.16
   Acetyl-CoA + Decanoyl-CoA (n-C10:0CoA) <-> 3-Oxododecanoyl-CoA + CoA  (cytoplasm)
   Genes: g.2261.peg.1398 or g.2261.peg.963 or g.2261.peg.4151 or g.2261.peg.514 or g.2261.peg.529 or g.2261.peg.3783 or g.2261.peg.593 or g.2261.peg.2754 or g.2261.peg.119 or g.2261.peg.4165 or g.2261.peg.2953 or g.2261.peg.4452

5. acetyl-CoA C-acyltransferase (dodecanoyl-CoA) (r), EC 2.3.1.16
   Acetyl-CoA + Dodecanoyl-CoA (n-C12:0CoA) <-> 3-Oxotetradecanoyl-CoA + CoA  (cytoplasm)
   Genes: g.2261.peg.1398 or g.2261.peg.4151 or g.2261.peg.963 or g.2261.peg.593 or g.2261.peg.3783 or g.2261.peg.514 or g.2261.peg.529 or g.2261.peg.119 or g.2261.peg.2754 or g.2261.peg.4452 or g.2261.peg.4165 or g.2261.peg.2953

6. acetyl-CoA C-acyltransferase (tetradecanoyl-CoA) (r), EC 2.3.1.16
   Acetyl-CoA + Tetradecanoyl-CoA (n-C14:0CoA) <-> 3-oxopalmitoyl-CoA(4-) + CoA  (cytoplasm)
   Genes: g.2261.peg.1398 or g.2261.peg.119 or g.2261.peg.2754 or g.2261.peg.4452 or g.2261.peg.2953 or g.2261.peg.4165 or g.2261.peg.4151 or g.2261.peg.963 or g.2261.peg.3783 or g.2261.peg.593 or g.2261.peg.529 or g.2261.peg.514

7. Acetyl Coenzyme A Carboxylase, EC 6.4.1.2
   Acetyl-CoA + ATP + Bicarbonate -> ADP + H+ + Malonyl-CoA + phosphate  (cytoplasm)
   Genes: g.2261.peg.2369

8. Malonyl Coenzyme A-Acp Transacylase, EC 2.3.1.85
   acyl carrier protein + Malonyl-CoA <-> CoA + Malonyl-[acyl-carrier protein]  (cytoplasm)
   Genes: g.2261.peg.1572 or g.2261.peg.929 or g.2261.peg.375 or g.2261.peg.1828

9. Acetyl Coenzyme A Acp Transacylase, EC 2.3.1.38
   acyl carrier protein + Acetyl-CoA <-> Acetyl-ACP + CoA  (cytoplasm)
   Genes: (g.2261.peg.3586 or g.2261.peg.407 or g.2261.peg.30) and (g.2261.peg.3698 or g.2261.peg.3767)

Genes: g.2261.peg.1398, g.2261.peg.119, g.2261.peg.2754, g.2261.peg.4452, g.2261.peg.2953, g.2261.peg.4165, g.2261.peg.4151, g.2261.peg.963, g.2261.peg.3783, g.2261.peg.593, g.2261.peg.529, g.2261.peg.514, g.2261.peg.426, g.2261.peg.2670, g.2261.peg.4191, g.2261.peg.4427, g.2261.peg.1552, g.2261.peg.662, g.2261.peg.2369, g.2261.peg.3586, g.2261.peg.407, g.2261.peg.30, g.2261.peg.3698, g.2261.peg.3767, g.2261.peg.1572, g.2261.peg.929, g.2261.peg.375, g.2261.peg.1828

Subsystem: Fatty acid oxidation